Pathway: Biosynthesis of cofactors - Bradyrhizobium sp. ORS 285 (part 1 of 2)
KEGG pathway bro01240
Organism: Bradyrhizobium sp. ORS 285 (Prokaryotes > Bacteria > Alphaproteobacteria > Bradyrhizobium)
Projected from a reference pathway through KEGG orthologs, so not all of it need apply to this organism.
Class: Pathway map

[Cobalamin biosynthesis, cobyrinate a,c-diamide => cobalamin (module M00122, complete in this genome)]
(1) Cob(II)yrinate a,c diamide => Adenosyl cobyrinate a,c diamide. 2 ATP + 2 Cob(II)yrinate a,c diamide + [Reduced NADPH---hemoprotein reductase] <=> 2 Triphosphate + 2 Adenosyl cobyrinate a,c diamide + [Oxidized NADPH---hemoprotein reductase] (R12184, EC 2.5.1.17). Catalysed by cob(I)alamin adenosyltransferase: BRAD285_6403; cob(I)alamin adenosyltransferase: cobO (BRAD285_2324).
(2) Adenosyl cobyrinate a,c diamide => Adenosyl cobyrinate hexaamide. Adenosyl cobyrinate a,c diamide + 4 L-Glutamine + 4 ATP + 4 H2O <=> Adenosyl cobyrinate hexaamide + 4 L-Glutamate + 4 Orthophosphate + 4 ADP (R05225, EC 6.3.5.10). Catalysed by adenosylcobyric acid synthase: cobQ (BRAD285_2323).
(3) Adenosyl cobyrinate hexaamide => Adenosyl cobinamide. ATP + Adenosyl cobyrinate hexaamide + (R)-1-Aminopropan-2-ol <=> ADP + Orthophosphate + Adenosyl cobinamide (R07302, EC 6.3.1.10). Catalysed by cobalamin biosynthesis protein CobC: BRAD285_2321; adenosylcobinamide-phosphate synthase: cobD (BRAD285_2322).
(4) Adenosyl cobinamide => Adenosyl cobinamide phosphate. Adenosyl cobinamide + ATP <=> Adenosyl cobinamide phosphate + ADP (R05221, EC 2.7.1.156). Catalysed by adenosylcobinamide kinase / adenosylcobinamide-phosphate guanylyltransferase: cobU (BRAD285_2325). Alternatively: Adenosyl cobinamide + GTP <=> Adenosyl cobinamide phosphate + GDP (R06558, EC 2.7.1.156). Catalysed by adenosylcobinamide kinase / adenosylcobinamide-phosphate guanylyltransferase: cobU.
- Alternative to steps 3-4: Adenosyl cobyrinate hexaamide => Adenosyl cobinamide phosphate. Adenosyl cobyrinate hexaamide + D-1-Aminopropan-2-ol O-phosphate + ATP <=> Adenosyl cobinamide phosphate + ADP + Orthophosphate (R06529, EC 6.3.1.10). Catalysed by cobalamin biosynthesis protein CobC: BRAD285_2321; adenosylcobinamide-phosphate synthase: cobD.
(5) Adenosyl cobinamide phosphate => Adenosine-GDP-cobinamide. Adenosyl cobinamide phosphate + GTP <=> Adenosine-GDP-cobinamide + Diphosphate (R05222, EC 2.7.7.62). Catalysed by adenosylcobinamide kinase / adenosylcobinamide-phosphate guanylyltransferase: cobU.
(6) New starting compound: Dimethylbenzimidazole => N1-(5-Phospho-alpha-D-ribosyl)-5,6-dimethylbenzimidazole. Nicotinate D-ribonucleotide + Dimethylbenzimidazole <=> Nicotinate + N1-(5-Phospho-alpha-D-ribosyl)-5,6-dimethylbenzimidazole + H+ (R04148, EC 2.4.2.21). Catalysed by nicotinate-nucleotide--dimethylbenzimidazole phosphoribosyltransferase: cobT (BRAD285_2318).
(7) N1-(5-Phospho-alpha-D-ribosyl)-5,6-dimethylbenzimidazole => alpha-Ribazole. N1-(5-Phospho-alpha-D-ribosyl)-5,6-dimethylbenzimidazole + H2O <=> alpha-Ribazole + Orthophosphate (R04594, EC 3.1.3.73). Catalysed by alpha-ribazole phosphatase: BRAD285_2319, BRAD285_2793.
(8) Adenosine-GDP-cobinamide + alpha-Ribazole => Cobamide coenzyme. Cobamide coenzyme + GMP <=> Adenosine-GDP-cobinamide + alpha-Ribazole (R05223, EC 2.7.8.26). Catalysed by adenosylcobinamide-GDP ribazoletransferase: BRAD285_2320.

[Tetrahydrofolate biosynthesis, GTP => THF (module M00126, complete in this genome)]
(1) GTP => Formamidopyrimidine nucleoside triphosphate. GTP + H2O <=> Formamidopyrimidine nucleoside triphosphate (R00428, EC 3.5.4.16). Catalysed by GTP cyclohydrolase IA: folE (BRAD285_2727), BRAD285_4723.
(2) Formamidopyrimidine nucleoside triphosphate => 2,5-Diaminopyrimidine nucleoside triphosphate. Formamidopyrimidine nucleoside triphosphate + H2O <=> 2,5-Diaminopyrimidine nucleoside triphosphate + Formate (R05046, EC 3.5.4.16). Catalysed by GTP cyclohydrolase IA: folE, BRAD285_4723.
(3) 2,5-Diaminopyrimidine nucleoside triphosphate <=> 2,5-Diamino-6-(5'-triphosphoryl-3',4'-trihydroxy-2'-oxopentyl)-amino-4-oxopyrimidine (R05048, EC 3.5.4.16). Catalysed by GTP cyclohydrolase IA: folE, BRAD285_4723.
(4) 2,5-Diamino-6-(5'-triphosphoryl-3',4'-trihydroxy-2'-oxopentyl)-amino-4-oxopyrimidine => 7,8-Dihydroneopterin 3'-triphosphate. 7,8-Dihydroneopterin 3'-triphosphate + H2O <=> 2,5-Diamino-6-(5'-triphosphoryl-3',4'-trihydroxy-2'-oxopentyl)-amino-4-oxopyrimidine (R04639, EC 3.5.4.16). Catalysed by GTP cyclohydrolase IA: folE, BRAD285_4723.
(5) 7,8-Dihydroneopterin 3'-triphosphate => Dihydroneopterin phosphate. Reaction R04638. No gene is listed for this step.
(6) Dihydroneopterin phosphate => 7,8-Dihydroneopterin. Reaction R04621. No gene is listed for this step.
- Alternative to steps 5-6: 7,8-Dihydroneopterin 3'-triphosphate => 7,8-Dihydroneopterin. 7,8-Dihydroneopterin 3'-triphosphate + 3 H2O <=> 7,8-Dihydroneopterin + 3 Orthophosphate (R04620, EC 3.1.3.1). Catalysed by alkaline phosphatase D: putative alkaline phosphatase (phoD) (BRAD285_7541).
(7) 7,8-Dihydroneopterin => 6-(Hydroxymethyl)-7,8-dihydropterin. 7,8-Dihydroneopterin <=> Glycolaldehyde + 6-(Hydroxymethyl)-7,8-dihydropterin (R03504, EC 4.1.2.25). Catalysed by 7,8-dihydroneopterin aldolase/epimerase/oxygenase: folB (BRAD285_4649).
(8) 6-(Hydroxymethyl)-7,8-dihydropterin => 6-Hydroxymethyl-7,8-dihydropterin diphosphate. ATP + 6-(Hydroxymethyl)-7,8-dihydropterin <=> AMP + 6-Hydroxymethyl-7,8-dihydropterin diphosphate (R03503, EC 2.7.6.3). Catalysed by 2-amino-4-hydroxy-6-hydroxymethyldihydropteridine diphosphokinase: folK (BRAD285_4650).
(9) From the product of step 7: 6-(Hydroxymethyl)-7,8-dihydropterin => Dihydropteroate. 6-(Hydroxymethyl)-7,8-dihydropterin + 4-Aminobenzoate <=> Dihydropteroate + H2O (R03066, EC 2.5.1.15). Catalysed by dihydropteroate synthase: folP (BRAD285_4648).
(10) From the product of step 8: 6-Hydroxymethyl-7,8-dihydropterin diphosphate => Dihydropteroate. 6-Hydroxymethyl-7,8-dihydropterin diphosphate + 4-Aminobenzoate <=> Diphosphate + Dihydropteroate (R03067, EC 2.5.1.15). Catalysed by dihydropteroate synthase: folP.
(11) Dihydropteroate => Dihydrofolate. ATP + Dihydropteroate + L-Glutamate <=> ADP + Orthophosphate + Dihydrofolate (R02237, EC 6.3.2.12, 6.3.2.17). Catalysed by dihydrofolate synthase / folylpolyglutamate synthase: BRAD285_7351.
(12) Dihydrofolate <=> Tetrahydrofolate. Tetrahydrofolate + NAD+ <=> Dihydrofolate + NADH + H+ (R00936, EC 1.5.1.3). Catalysed by dihydrofolate reductase: folA (BRAD285_1631). Alternatively: Tetrahydrofolate + NADP+ <=> Dihydrofolate + NADPH + H+ (R00939, EC 1.5.1.3). Catalysed by dihydrofolate reductase: folA.

[Pyrimidine ribonucleotide biosynthesis, UMP => UDP/UTP,CDP/CTP (module M00052, complete in this genome)]
(1) UMP <=> UDP. ATP + UMP <=> ADP + UDP (R00158, EC 2.7.4.22). Catalysed by uridylate kinase: pyrH (BRAD285_3236).
(2) UDP <=> UTP. ATP + UDP <=> ADP + UTP (R00156, EC 2.7.4.6). Catalysed by nucleoside-diphosphate kinase: ndk (BRAD285_4010).
(3) UTP => CTP. ATP + UTP + Ammonia <=> ADP + Orthophosphate + CTP (R00571, EC 6.3.4.2). Catalysed by CTP synthase: pyrG (BRAD285_3273). Alternatively: ATP + UTP + L-Glutamine + H2O <=> ADP + Orthophosphate + CTP + L-Glutamate (R00573, EC 6.3.4.2). Catalysed by CTP synthase: pyrG.
(4) CTP <=> CDP. ATP + CDP <=> ADP + CTP (R00570, EC 2.7.4.6). Catalysed by nucleoside-diphosphate kinase: ndk.

[NAD biosynthesis, aspartate => quinolinate => NAD (module M00115, complete in this genome)]
(1) L-Aspartate => Iminoaspartate. L-Aspartate + Oxygen <=> Iminoaspartate + Hydrogen peroxide (R00481, EC 1.4.3.16). Catalysed by L-aspartate oxidase: nadB (BRAD285_4305), nadB (BRAD285_5255).
(2) Iminoaspartate => Quinolinate. Quinolinate + 2 H2O + Orthophosphate <=> Iminoaspartate + Glycerone phosphate (R04292, EC 2.5.1.72). Catalysed by quinolinate synthase: nadA (BRAD285_4306).
(3) Quinolinate => Nicotinate D-ribonucleotide. Nicotinate D-ribonucleotide + Diphosphate + CO2 <=> Quinolinate + 5-Phospho-alpha-D-ribose 1-diphosphate (R03348, EC 2.4.2.19). Catalysed by nicotinate-nucleotide pyrophosphorylase (carboxylating): nadC (BRAD285_4304).
(4) Nicotinate D-ribonucleotide => Deamino-NAD+. ATP + Nicotinate D-ribonucleotide <=> Diphosphate + Deamino-NAD+ (R03005, EC 2.7.7.18). Catalysed by nicotinate-nucleotide adenylyltransferase: BRAD285_7212.
(5) Deamino-NAD+ => NAD+. ATP + Deamino-NAD+ + Ammonia <=> AMP + Diphosphate + NAD+ (R00189, EC 6.3.1.5). Catalysed by NAD+ synthase: BRAD285_4501.

[Coenzyme A biosynthesis, pantothenate => CoA (module M00120, complete in this genome)]
(1) Pantothenate => D-4'-Phosphopantothenate. ATP + Pantothenate <=> ADP + D-4'-Phosphopantothenate (R03018, EC 2.7.1.33). Catalysed by type I pantothenate kinase: coaA (BRAD285_7498).
(2) D-4'-Phosphopantothenate => (R)-4'-Phosphopantothenoyl-L-cysteine. CTP + D-4'-Phosphopantothenate + L-Cysteine <=> CMP + Diphosphate + (R)-4'-Phosphopantothenoyl-L-cysteine (R04231, EC 6.3.2.5). Catalysed by phosphopantothenoylcysteine decarboxylase / phosphopantothenate---cysteine ligase: coaBC (BRAD285_7592).
(3) (R)-4'-Phosphopantothenoyl-L-cysteine => Pantetheine 4'-phosphate. (R)-4'-Phosphopantothenoyl-L-cysteine <=> Pantetheine 4'-phosphate + CO2 (R03269, EC 4.1.1.36). Catalysed by phosphopantothenoylcysteine decarboxylase / phosphopantothenate---cysteine ligase: coaBC.
(4) Pantetheine 4'-phosphate => Dephospho-CoA. ATP + Pantetheine 4'-phosphate <=> Diphosphate + Dephospho-CoA (R03035, EC 2.7.7.3). Catalysed by pantetheine-phosphate adenylyltransferase: kdtB (BRAD285_3386).
(5) Dephospho-CoA => CoA. ATP + Dephospho-CoA <=> ADP + CoA (R00130, EC 2.7.1.24). Catalysed by dephospho-CoA kinase: coaE (BRAD285_7479).

[Biotin biosynthesis, pimeloyl-ACP/CoA => biotin (module M00123, complete in this genome)]
(1) Pimeloyl-[acyl-carrier protein] => 8-Amino-7-oxononanoate. Pimeloyl-[acyl-carrier protein] + L-Alanine <=> 8-Amino-7-oxononanoate + Acyl-carrier protein + CO2 (R10124, EC 2.3.1.47). Catalysed by 8-amino-7-oxononanoate synthase: bioF (BRAD285_4922).
(2) New starting compound: Pimeloyl-CoA => 8-Amino-7-oxononanoate. Pimeloyl-CoA + L-Alanine <=> 8-Amino-7-oxononanoate + CoA + CO2 (R03210, EC 2.3.1.47). Catalysed by 8-amino-7-oxononanoate synthase: bioF.
(3) 8-Amino-7-oxononanoate => 7,8-Diaminononanoate. S-Adenosyl-L-methionine + 8-Amino-7-oxononanoate <=> S-Adenosyl-4-methylthio-2-oxobutanoate + 7,8-Diaminononanoate (R03231, EC 2.6.1.62). Catalysed by adenosylmethionine---8-amino-7-oxononanoate aminotransferase: bioA (BRAD285_4920).
(4) 7,8-Diaminononanoate => Dethiobiotin. ATP + 7,8-Diaminononanoate + CO2 <=> ADP + Orthophosphate + Dethiobiotin (R03182, EC 6.3.3.3). Catalysed by dethiobiotin synthetase: bioD (BRAD285_4921).
(5) Dethiobiotin => Biotin. Dethiobiotin + Sulfur donor + 2 S-Adenosyl-L-methionine + 2 e- + 2 H+ <=> Biotin + 2 L-Methionine + 2 5'-Deoxyadenosine (R01078, EC 2.8.1.6). Catalysed by biotin synthase: bioB (BRAD285_4923).

[Molybdenum cofactor biosynthesis, GTP => molybdenum cofactor (module M00880, complete in this genome)]
(1) GTP => (8S)-3',8-Cyclo-7,8-dihydroguanosine 5'-triphosphate. GTP + S-Adenosyl-L-methionine + Reduced acceptor <=> (8S)-3',8-Cyclo-7,8-dihydroguanosine 5'-triphosphate + 5'-Deoxyadenosine + L-Methionine + Acceptor (R09394, EC 4.1.99.22). Catalysed by GTP 3',8-cyclase: moaA (BRAD285_2536).
(2) (8S)-3',8-Cyclo-7,8-dihydroguanosine 5'-triphosphate => Precursor Z. (8S)-3',8-Cyclo-7,8-dihydroguanosine 5'-triphosphate + H2O <=> Precursor Z + Diphosphate (R11372, EC 4.6.1.17). Catalysed by cyclic pyranopterin monophosphate synthase: moaC (BRAD285_3264).
(3) Precursor Z => Molybdopterin. Precursor Z + 2 Thiocarboxy-[sulfur-carrier protein] <=> Molybdopterin + 2 Sulfur-carrier protein (R09395, EC 2.8.1.12). Catalysed by molybdopterin synthase catalytic subunit: moaE (BRAD285_6029).
(4) Molybdopterin => Adenylated molybdopterin. ATP + Molybdopterin <=> Diphosphate + Adenylated molybdopterin (R09726, EC 2.7.7.75). Catalysed by molybdopterin adenylyltransferase: moaB (BRAD285_5281).
(5) Adenylated molybdopterin => Molybdoenzyme molybdenum cofactor. Adenylated molybdopterin + Molybdate <=> Molybdoenzyme molybdenum cofactor + AMP + H2O (R09735, EC 2.10.1.1). Catalysed by molybdopterin molybdotransferase: BRAD285_3256.

[Adenine ribonucleotide biosynthesis, IMP => ADP,ATP (module M00049, complete in this genome)]
(1) IMP => N6-(1,2-Dicarboxyethyl)-AMP. GTP + IMP + L-Aspartate <=> GDP + Orthophosphate + N6-(1,2-Dicarboxyethyl)-AMP (R01135, EC 6.3.4.4). Catalysed by adenylosuccinate synthase: purA (BRAD285_5898).
(2) N6-(1,2-Dicarboxyethyl)-AMP => AMP. N6-(1,2-Dicarboxyethyl)-AMP <=> Fumarate + AMP (R01083, EC 4.3.2.2). Catalysed by adenylosuccinate lyase: purB (BRAD285_2559).
(3) AMP => ADP. ATP + AMP <=> 2 ADP (R00127, EC 2.7.4.3). Catalysed by adenylate kinase: BRAD285_0852, adk (BRAD285_2837).
(4) ADP => ATP. ATP + NDP <=> ADP + Nucleoside triphosphate (R00331, EC 2.7.4.6). Catalysed by nucleoside-diphosphate kinase: ndk.

[Lipoic acid biosynthesis, plants and bacteria, octanoyl-ACP => dihydrolipoyl-E2/H (module M00881, complete in this genome)]
(1) Octanoyl-[acp] => [Lipoyl-carrier protein E2]-N6-octanoyl-L-lysine. Octanoyl-[acp] + Lipoyl-carrier protein E2 <=> [Lipoyl-carrier protein E2]-N6-octanoyl-L-lysine + Acyl-carrier protein (R12427, EC 2.3.1.181). Catalysed by lipoyl(octanoyl) transferase: lipB (BRAD285_3156).
(2) [Lipoyl-carrier protein E2]-N6-octanoyl-L-lysine => Enzyme N6-(dihydrolipoyl)lysine. [Lipoyl-carrier protein E2]-N6-octanoyl-L-lysine + [Fe-S] cluster scaffold protein carrying a [4Fe-4S]2+ cluster + 2 S-Adenosyl-L-methionine + 2 Reduced [2Fe-2S] ferredoxin + 8 H+ <=> Enzyme N6-(dihydrolipoyl)lysine + [Fe-S] cluster scaffold protein + 2 Hydrogen sulfide + 4 Fe2+ + 2 L-Methionine + 2 5'-Deoxyadenosine + 2 Oxidized [2Fe-2S] ferredoxin (R12423, EC 2.8.1.8). Catalysed by lipoyl synthase: lipA (BRAD285_3490).
(3) From the substrate of step 1: Octanoyl-[acp] => [Glycine cleavage system H]-N6-octanoyl-L-lysine. Octanoyl-[acp] + Glycine cleavage system H <=> [Glycine cleavage system H]-N6-octanoyl-L-lysine + Acyl-carrier protein (R12428, EC 2.3.1.181). Catalysed by lipoyl(octanoyl) transferase: lipB.
(4) [Glycine cleavage system H]-N6-octanoyl-L-lysine => Dihydrolipoylprotein. [Glycine cleavage system H]-N6-octanoyl-L-lysine + [Fe-S] cluster scaffold protein carrying a [4Fe-4S]2+ cluster + 2 S-Adenosyl-L-methionine + 2 Reduced [2Fe-2S] ferredoxin + 8 H+ <=> Dihydrolipoylprotein + [Fe-S] cluster scaffold protein + 2 Hydrogen sulfide + 4 Fe2+ + 2 L-Methionine + 2 5'-Deoxyadenosine + 2 Oxidized [2Fe-2S] ferredoxin (R12424, EC 2.8.1.8). Catalysed by lipoyl synthase: lipA.

[Glutathione biosynthesis, glutamate => glutathione (module M00118, complete in this genome)]
(1) L-Glutamate => gamma-L-Glutamyl-L-cysteine. ATP + L-Glutamate + L-Cysteine <=> ADP + Orthophosphate + gamma-L-Glutamyl-L-cysteine (R00894, EC 6.3.2.2). Catalysed by glutamate---cysteine ligase: gshA (BRAD285_6789).
(2) gamma-L-Glutamyl-L-cysteine => Glutathione. ATP + gamma-L-Glutamyl-L-cysteine + Glycine <=> ADP + Orthophosphate + Glutathione (R00497, EC 6.3.2.3). Catalysed by glutathione synthase: gshB (BRAD285_7456).

[Cobalamin biosynthesis, anaerobic, uroporphyrinogen III => sirohydrochlorin => cobyrinate a,c-diamide (module M00924, partly present)]
(1) Uroporphyrinogen III => Precorrin 2. 2 S-Adenosyl-L-methionine + Uroporphyrinogen III <=> 2 S-Adenosyl-L-homocysteine + Precorrin 2 (R03194, EC 2.1.1.107). Catalysed by uroporphyrin-III C-methyltransferase / precorrin-2 dehydrogenase / sirohydrochlorin ferrochelatase: cysG (BRAD285_0579).
(2) Precorrin 2 => Sirohydrochlorin. Precorrin 2 + NAD+ <=> Sirohydrochlorin + NADH + H+ (R03947, EC 1.3.1.76). Catalysed by uroporphyrin-III C-methyltransferase / precorrin-2 dehydrogenase / sirohydrochlorin ferrochelatase: cysG.
(3) Sirohydrochlorin => Cobalt-sirohydrochlorin. Reaction R05807. No gene is listed for this step.
(4) Cobalt-sirohydrochlorin => Cobalt-factor III. Cobalt-sirohydrochlorin + S-Adenosyl-L-methionine <=> Cobalt-factor III + S-Adenosyl-L-homocysteine (R05808, EC 2.1.1.151). Catalysed by precorrin-2/cobalt-factor-2 C20-methyltransferase: cobI (BRAD285_2332).
(5) Cobalt-factor III => Cobalt-precorrin 4. S-Adenosyl-L-methionine + Cobalt-factor III + Reduced acceptor <=> S-Adenosyl-L-homocysteine + Cobalt-precorrin 4 + Acceptor (R11580, EC 2.1.1.272). Catalysed by precorrin-3B C17-methyltransferase / cobalt-factor III methyltransferase: cobJ (BRAD285_2333).
(6) Cobalt-precorrin 4 => Cobalt-precorrin 5A. Cobalt-precorrin 4 + S-Adenosyl-L-methionine <=> Cobalt-precorrin 5A + S-Adenosyl-L-homocysteine (R05810, EC 2.1.1.271). Catalysed by precorrin-4/cobalt-precorrin-4 C11-methyltransferase: cobM (BRAD285_2337).
(7) Cobalt-precorrin 5A => Cobalt-precorrin 5B. Cobalt-precorrin 5A + H2O <=> Cobalt-precorrin 5B + Acetaldehyde (R07772, EC 3.7.1.12). Catalysed by cobalt-precorrin 5A hydrolase: CobE (BRAD285_2336).
(8) Cobalt-precorrin 5B => Cobalt-precorrin 6. Cobalt-precorrin 5B + S-Adenosyl-L-methionine <=> Cobalt-precorrin 6 + S-Adenosyl-L-homocysteine (R07773, EC 2.1.1.195). Catalysed by cobalt-precorrin-5B (C1)-methyltransferase: BRAD285_2338.
(9) Cobalt-precorrin 6 => Cobalt-dihydro-precorrin 6. Cobalt-precorrin 6 + NADH + H+ <=> Cobalt-dihydro-precorrin 6 + NAD+ (R05812, EC 1.3.1.106). Catalysed by precorrin-6A/cobalt-precorrin-6A reductase: cobK (BRAD285_2334).
(10) Cobalt-dihydro-precorrin 6 => Cobalt-precorrin 7. Cobalt-dihydro-precorrin 6 + S-Adenosyl-L-methionine <=> Cobalt-precorrin 7 + S-Adenosyl-L-homocysteine + CO2 (R07774, EC 2.1.1.196). Catalysed by precorrin-6B C5,15-methyltransferase / cobalt-precorrin-6B C5,C15-methyltransferase: cobL (BRAD285_2335).
(11) Cobalt-precorrin 7 => Cobalt-precorrin 8. Cobalt-precorrin 7 + S-Adenosyl-L-methionine <=> Cobalt-precorrin 8 + S-Adenosyl-L-homocysteine (R07775, EC 2.1.1.289). Catalysed by precorrin-6B C5,15-methyltransferase / cobalt-precorrin-6B C5,C15-methyltransferase: cobL.
(12) Cobalt-precorrin 8 <=> Cobyrinate (R05814, EC 5.4.99.60). Catalysed by precorrin-8X/cobalt-precorrin-8 methylmutase: cobH (BRAD285_2331).
(13) Cobyrinate => Cob(II)yrinate a,c diamide. Cobyrinate + 2 L-Glutamine + 2 ATP + 2 H2O <=> Cob(II)yrinate a,c diamide + 2 L-Glutamate + 2 ADP + 2 Orthophosphate (R05815, EC 6.3.5.11). Catalysed by cobyrinic acid a,c-diamide synthase: cobB (BRAD285_2339).

[Heme biosynthesis, plants and bacteria, glutamate => heme (module M00121, partly present)]
(1) L-Glutamate => L-Glutamyl-tRNA(Glu). tRNA(Glu) + L-Glutamate + ATP <=> L-Glutamyl-tRNA(Glu) + Diphosphate + AMP (R05578, EC 6.1.1.17). Catalysed by glutamyl-tRNA synthetase: gltX (BRAD285_3250).
(2) L-Glutamyl-tRNA(Glu) => (S)-4-Amino-5-oxopentanoate. Reaction R04109. No gene is listed for this step.
(3) (S)-4-Amino-5-oxopentanoate => 5-Aminolevulinate. 5-Aminolevulinate <=> (S)-4-Amino-5-oxopentanoate (R02272, EC 5.4.3.8). Catalysed by glutamate-1-semialdehyde 2,1-aminomutase: BRAD285_5664.
(4) 5-Aminolevulinate => Porphobilinogen. 2 5-Aminolevulinate <=> Porphobilinogen + 2 H2O (R00036, EC 4.2.1.24). Catalysed by porphobilinogen synthase: hemB (BRAD285_4193).
(5) Porphobilinogen => Hydroxymethylbilane. 4 Porphobilinogen + H2O <=> Hydroxymethylbilane + 4 Ammonia (R00084, EC 2.5.1.61). Catalysed by hydroxymethylbilane synthase: hemC (BRAD285_5421).
(6) Hydroxymethylbilane => Uroporphyrinogen III. Hydroxymethylbilane <=> Uroporphyrinogen III + H2O (R03165, EC 4.2.1.75). Catalysed by uroporphyrinogen-III synthase: BRAD285_1977, BRAD285_7585.
(7) Uroporphyrinogen III => Coproporphyrinogen III. Uroporphyrinogen III <=> Coproporphyrinogen III + 4 CO2 (R03197, EC 4.1.1.37). Catalysed by uroporphyrinogen decarboxylase: hemE (BRAD285_5420).
(8) Coproporphyrinogen III => Protoporphyrinogen IX. Coproporphyrinogen III + Oxygen <=> Protoporphyrinogen IX + 2 CO2 + 2 H2O (R03220, EC 1.3.3.3). Catalysed by coproporphyrinogen III oxidase: hemF (BRAD285_5317). Alternatively: Coproporphyrinogen III + 2 S-Adenosyl-L-methionine <=> Protoporphyrinogen IX + 2 CO2 + 2 L-Methionine + 2 5'-Deoxyadenosine (R06895, EC 1.3.98.3). Catalysed by oxygen-independent coproporphyrinogen III oxidase: hemN (BRAD285_0765).
(9) Protoporphyrinogen IX => Protoporphyrin. Protoporphyrinogen IX + 3 Acceptor <=> Protoporphyrin + 3 Reduced acceptor (R12605, EC 1.3.99.-). Catalysed by protoporphyrinogen IX oxidase: putative membrane protein UPF0093 (BRAD285_6022), BRAD285_7475.
(10) Protoporphyrin => Heme. Protoporphyrin + Fe2+ <=> Heme + 2 H+ (R00310, EC 4.98.1.1). Catalysed by protoporphyrin/coproporphyrin ferrochelatase: hemH (BRAD285_6195).

[Cobalamin biosynthesis, aerobic, uroporphyrinogen III => precorrin 2 => cobyrinate a,c-diamide (module M00925, partly present)]
(1) Uroporphyrinogen III => Precorrin 2. Reaction R03194 (cysG), as in step 1 of module M00924.
(2) Precorrin 2 => Precorrin 3A. S-Adenosyl-L-methionine + Precorrin 2 <=> S-Adenosyl-L-homocysteine + Precorrin 3A + H+ (R03948, EC 2.1.1.130). Catalysed by precorrin-2/cobalt-factor-2 C20-methyltransferase: cobI.
(3) Precorrin 3A => Precorrin 3B. Precorrin 3A + Oxygen + NADH + H+ <=> Precorrin 3B + NAD+ + H2O (R05217, EC 1.14.13.83). Catalysed by precorrin-3B synthase: cobG (BRAD285_2330).
(4) Precorrin 3B => Precorrin 4. S-Adenosyl-L-methionine + Precorrin 3B <=> S-Adenosyl-L-homocysteine + Precorrin 4 (R05180, EC 2.1.1.131). Catalysed by precorrin-3B C17-methyltransferase / cobalt-factor III methyltransferase: cobJ.
(5) Precorrin 4 => Precorrin 5. S-Adenosyl-L-methionine + Precorrin 4 <=> S-Adenosyl-L-homocysteine + Precorrin 5 (R05181, EC 2.1.1.133). Catalysed by precorrin-4/cobalt-precorrin-4 C11-methyltransferase: cobM.
(6) Precorrin 5 => Precorrin 6X. Reaction R05219. No gene is listed for this step.
(7) Precorrin 6X => Precorrin 6Y. Precorrin 6Y + NADP+ <=> Precorrin 6X + NADPH + H+ (R05150, EC 1.3.1.54). Catalysed by precorrin-6A/cobalt-precorrin-6A reductase: cobK.
(8) Precorrin 6Y => Precorrin 8X. 2 S-Adenosyl-L-methionine + Precorrin 6Y <=> 2 S-Adenosyl-L-homocysteine + Precorrin 8X + CO2 (R05149, EC 2.1.1.132). Catalysed by precorrin-6B C5,15-methyltransferase / cobalt-precorrin-6B C5,C15-methyltransferase: cobL.
(9) Precorrin 8X <=> Hydrogenobyrinate (R05177, EC 5.4.99.61). Catalysed by precorrin-8X/cobalt-precorrin-8 methylmutase: cobH.
(10) Hydrogenobyrinate => Hydrogenobyrinate a,c diamide. Hydrogenobyrinate + 2 L-Glutamine + 2 ATP + 2 H2O <=> Hydrogenobyrinate a,c diamide + 2 Orthophosphate + 2 L-Glutamate + 2 ADP (R05224, EC 6.3.5.9). Catalysed by cobyrinic acid a,c-diamide synthase: cobB.
(11) Hydrogenobyrinate a,c diamide => Cob(II)yrinate a,c diamide. Hydrogenobyrinate a,c diamide + Cobalt ion + ATP + H2O <=> Cob(II)yrinate a,c diamide + Orthophosphate + ADP + H+ (R05227, EC 6.6.1.2). Catalysed by cobaltochelatase CobN: CobN (BRAD285_2329); cobaltochelatase CobS: cobS (BRAD285_0087); cobaltochelatase CobT: cobT (BRAD285_0088).

[Riboflavin biosynthesis, plants and bacteria, GTP => riboflavin/FMN/FAD (module M00125, partly present)]
(1) GTP => 2,5-Diamino-6-(5-phospho-D-ribosylamino)pyrimidin-4(3H)-one. GTP + 4 H2O <=> Formate + 2,5-Diamino-6-(5-phospho-D-ribosylamino)pyrimidin-4(3H)-one + 2 Orthophosphate (R00425, EC 3.5.4.25). Catalysed by 3,4-dihydroxy 2-butanone 4-phosphate synthase / GTP cyclohydrolase II: BRAD285_5120.
(2) 2,5-Diamino-6-(5-phospho-D-ribosylamino)pyrimidin-4(3H)-one => 5-Amino-6-(5'-phosphoribosylamino)uracil. 2,5-Diamino-6-(5-phospho-D-ribosylamino)pyrimidin-4(3H)-one + H2O <=> 5-Amino-6-(5'-phosphoribosylamino)uracil + Ammonia (R03459, EC 3.5.4.26). Catalysed by diaminohydroxyphosphoribosylaminopyrimidine deaminase / 5-amino-6-(5-phosphoribosylamino)uracil reductase: ribD (BRAD285_4185).
(3) 5-Amino-6-(5'-phosphoribosylamino)uracil => 5-Amino-6-(5'-phospho-D-ribitylamino)uracil. 5-Amino-6-(5'-phospho-D-ribitylamino)uracil + NADP+ <=> 5-Amino-6-(5'-phosphoribosylamino)uracil + NADPH + H+ (R03458, EC 1.1.1.193). Catalysed by diaminohydroxyphosphoribosylaminopyrimidine deaminase / 5-amino-6-(5-phosphoribosylamino)uracil reductase: ribD.
